One subsystem of blankName (saracardoso/Metabolic_Models), a genome-scale metabolic model of Homo sapiens: 4 reactions and 2 genes.

reaction | equation | compartment | EC | gene rule | PMID
Protoporphyrinogen Oxidase, Mitochondrial | 3 O2 + 2 protoporphyrinogen IX → 6 H2O + 2 protoporphyrin | mitochondria | 1.3.3.4 | PPOX | 8771201
Ferrochelatase, Mitochondrial | Fe2+ + protoporphyrin → 2 H+ + heme | mitochondria | 4.99.1.1 | FECH | 7983009
Protoporphyrinogen Oxidase (Aerobic) | 1.5 O2 + protoporphyrinogen IX → 3 H2O + protoporphyrin | cytosol | - | - | 21749716
Ferrochelatase, Cytosol | Fe2+ + protoporphyrin → 2 H+ + heme | cytosol | - | - | 21749716

Genes: FECH, PPOX

Subsystem: Heme synthesis